Fatty acid biosynthesis in Homo sapiens
Subsystem of blankName (saracardoso/Metabolic_Models), a genome-scale metabolic model of Homo sapiens. It holds 62 reactions and 22 genes.

- H2O + palmitoyl-CoA => CoA + H+ + palmitate in the peroxisome. MAR00709 (EC 3.1.2.2, 3.1.2.22), encoded by ACOT7 or ACOT2 or PPT1 or BAAT or ACOT4 or ACOT1 or ACOT6 or PPT2 or EGFL8. PMID 10092594, 6151837. KEGG R01274; MetaNetX MNXR99131. Closed in the default model.
- dodecanoyl-[ACP] + H2O => [ACP] + H+ + lauric acid in the cytosol. MAR02172 (EC 3.1.2.14, 3.1.2.21), encoded by OLAH or FASN. KEGG R04014; MetaNetX MNXR108591.
- [ACP] + acetyl-CoA => acetyl-[ACP] + CoA in the cytosol. MAR02150 (EC 2.3.1.85), encoded by FASN. PMID 11750882, 4452359, 6137188, 7567999, 7834997, 8962082. KEGG R01624; MetaNetX MNXR95376.
- [ACP] + malonyl-CoA => CoA + malonyl-[ACP] in the cytosol. MAR02151 (EC 2.3.1.85, 2.3.1.39), encoded by MCAT or FASN. PMID 11750882, 12882974, 4452359, 6137188, 7567999, 7834997, 8962082. KEGG R01626; MetaNetX MNXR101421.
- H+ + hexadecanoyl-[ACP] + malonyl-[ACP] => [ACP] + CO2 + 3-Oxostearoyl-ACP in the cytosol. 3-Oxoacyl-Acp Synthase, Mitochondrial Polyunsaturated Fatty Acid Biosynthesis (EC 2.3.1.85), encoded by OXSM. PMID 11750882, 4452359, 6137188, 7567999, 7834997, 8962082.
- H+ + NADPH + 3-Oxostearoyl-ACP => NADP+ + 3-Hydroxystearoyl-ACP in the cytosol. Fatty Acid Synthase Polyunsaturated Fatty Acid Biosynthesis (EC 2.3.1.85), encoded by FASN. PMID 11750882, 4452359, 6137188, 7567999, 7834997, 8962082.
- 3-Hydroxystearoyl-ACP => H2O + (2E)-Octadecenoyl-ACP in the cytosol. Fatty Acid Synthase Polyunsaturated Fatty Acid Biosynthesis (EC 2.3.1.85), encoded by FASN. PMID 7567999.
- H+ + NADPH + (2E)-Octadecenoyl-ACP => NADP+ + Stearoyl-ACP in the cytosol. Fatty Acid Synthase Polyunsaturated Fatty Acid Biosynthesis (EC 2.3.1.85), encoded by FASN. PMID 7567999.
- H2O + Stearoyl-ACP => [ACP] + H+ + stearate in the cytosol. Oleoyl-Acp Hydrolase (EC 2.3.1.85), encoded by OLAH. PMID 7567999.
- H2O + tetradecanoyl-[ACP] => [ACP] + H+ + myristic acid in the cytosol. MAR02177 (EC 3.1.2.14, 2.3.1.85), encoded by OLAH or FASN. KEGG R08159; MetaNetX MNXR111736.
- H2O + hexadecanoyl-[ACP] => [ACP] + H+ + palmitate in the cytosol. MAR02182 (EC 3.1.2.14, 2.3.1.85), encoded by OLAH or FASN. PMID 7567999. KEGG R01706; MetaNetX MNXR107135, MNXR99097.
- 3 H+ + malonyl-CoA + 2 NADPH + palmitate => CO2 + CoA + H2O + 2 NADP+ + stearate in the cytosol. Fas180 (EC 2.7.1.91), no gene assigned. PMID 22041191. MetaNetX MNXR99402. Closed in the default model.
- H2O + tridecanoyl-[ACP] => [ACP] + H+ + tridecylic acid in the cytosol. MAR02248 (EC 3.1.2.14, 2.3.1.85), encoded by OLAH or FASN.
- H2O + pentadecanoyl-[ACP] => [ACP] + H+ + pentadecylic acid in the cytosol. MAR02253 (EC 3.1.2.14, 2.3.1.85), encoded by OLAH or FASN.
- H2O + heptadecanoyl-[ACP] => [ACP] + H+ + margaric acid in the cytosol. MAR02258 (EC 3.1.2.14, 2.3.1.85), encoded by OLAH or FASN.
- H+ + linolenoyl-CoA + NADH + O2 => (6Z,9Z,12Z,15Z)-octadecatetraenoyl-CoA + 2 H2O + NAD+ in the cytosol. Fatty Acyl Coenzyme A Desaturase (N-C18:2CoA -> N-C18:3CoA) (EC 1.14.19.1), encoded by FADS2. MetaNetX MNXR97241. Closed in the default model.
- (6Z,9Z,12Z,15Z)-octadecatetraenoyl-CoA + 5 H+ + malonyl-CoA + 4 NADPH + O2 => (8Z,11Z,14Z,17Z)-eicosatetraenoyl-CoA + CO2 + CoA + 3 H2O + 4 NADP+ in the cytosol. Fatty-Acyl Coenzyme A Elongation (N-C20:4CoA) (EC 2.3.1.86), encoded by ELOVL5 or ELOVL4 or ELOVL6 or ELOVL2. PMID 11138005, 15189125. MetaNetX MNXR99220. Closed in the default model.
- (8Z,11Z,14Z,17Z)-eicosatetraenoyl-CoA + H+ + NADH + O2 => (5Z,8Z,11Z,14Z,17Z)-eicosapentaenoyl-CoA + 2 H2O + NAD+ in the cytosol. Fatty Acyl Coenzyme A Desaturase (N-C20:4CoA -> N-C20:5CoA) (EC 1.14.19.1), encoded by FADS1. MetaNetX MNXR97251. Closed in the default model.
- (5Z,8Z,11Z,14Z,17Z)-eicosapentaenoyl-CoA + 5 H+ + malonyl-CoA + 4 NADPH + O2 => (7Z,10Z,13Z,16Z,19Z)-docosapentaenoyl-CoA + CO2 + CoA + 3 H2O + 4 NADP+ in the cytosol. Fatty-Acyl Coenzyme A Elongation (N-C20:5CoA) (EC 2.3.1.86), encoded by ELOVL5 or ELOVL4 or ELOVL6 or ELOVL2. PMID 11138005, 15189125. MetaNetX MNXR99224. Closed in the default model.
- H+ + linoleoyl-CoA + NADH + O2 => gamma-linolenoyl-CoA + 2 H2O + NAD+ in the cytosol. Fatty Acyl Coenzyme A Desaturase (N-C18:2CoA -> N-C18:3CoA) (EC 1.14.99.25), encoded by FADS2 or FADS1. MetaNetX MNXR97249.
- gamma-linolenoyl-CoA + 5 H+ + malonyl-CoA + 4 NADPH + O2 => CO2 + CoA + dihomo-gamma-linolenoyl-CoA + 3 H2O + 4 NADP+ in the cytosol. Fatty-Acyl Coenzyme A Elongation (N-C18:3CoA) (EC 2.3.1.86), encoded by ELOVL5 or ELOVL4 or ELOVL6 or ELOVL2. PMID 11138005, 15189125. MetaNetX MNXR99218. Closed in the default model.
- dihomo-gamma-linolenoyl-CoA + H+ + NADH + O2 => arachidonyl-CoA + 2 H2O + NAD+ in the cytosol. Fatty Acyl Coenzyme A Desaturase (N-C20:3CoA -> N-C20:4CoA) (EC 1.14.19.1), encoded by FADS1. MetaNetX MNXR97250. Closed in the default model.
- arachidonyl-CoA + 5 H+ + malonyl-CoA + 4 NADPH + O2 => (7Z,10Z,13Z,16Z)-docosatetraenoyl-CoA + CO2 + CoA + 3 H2O + 4 NADP+ in the cytosol. Fatty-Acyl Coenzyme A Elongation (N-C20:4CoA) (EC 2.3.1.86), encoded by ELOVL5 or ELOVL4 or ELOVL6 or ELOVL2. PMID 11138005, 15189125. MetaNetX MNXR99222. Closed in the default model.
- H+ + NADH + O2 + (7Z,10Z,13Z,16Z)-docosatetraenoyl-CoA => (4Z,7Z,10Z,13Z,16Z)-docosapentaenoyl-CoA + 2 H2O + NAD+ in the peroxisome. Fatty Acyl Coenzyme A Desaturase (N-C22:4CoA -> N-C22:5CoA) (EC 1.14.19.1), no gene assigned. MetaNetX MNXR97252.
- H+ + NADH + O2 + (7Z,10Z,13Z,16Z,19Z)-docosapentaenoyl-CoA => (4Z,7Z,10Z,13Z,16Z,19Z)-docosahexaenoyl-CoA + 2 H2O + NAD+ in the peroxisome. Fatty Acyl Coenzyme A Desaturase (N-C22:5CoA -> N-C22:6CoA) (EC 1.14.19.1), no gene assigned. MetaNetX MNXR97253. Closed in the default model.
- acetyl-CoA + 9 H+ + 3 malonyl-CoA + 6 NADPH => 3 CO2 + 3 CoA + 3 H2O + 6 NADP+ + octanoyl-CoA in the cytosol. Fatty Acyl Coenzyme A Synthase (N-C8:0CoA), Lumped Reaction (EC 2.3.1.86), encoded by FASN. PMID 11756679, 15507492, 2669958. MetaNetX MNXR99415.
- 3 H+ + malonyl-CoA + 2 NADPH + octanoyl-CoA => CO2 + CoA + decanoyl-CoA + H2O + 2 NADP+ in the cytosol. Fatty Acyl Coenzyme A Synthase (N-C10:0CoA) (EC 2.3.1.86), no gene assigned. PMID 11756679, 15507492, 2669958. MetaNetX MNXR99385. Closed in the default model.
- decanoyl-CoA + 3 H+ + malonyl-CoA + 2 NADPH => CO2 + CoA + H2O + lauroyl-CoA + 2 NADP+ in the cytosol. Fatty-Acyl Coenzyme A Synthase (N-C12:0CoA) (EC 2.3.1.86), no gene assigned. PMID 11756679, 15507492. MetaNetX MNXR99389. Closed in the default model.
- 3 H+ + lauroyl-CoA + malonyl-CoA + 2 NADPH => CO2 + CoA + H2O + myristoyl-CoA + 2 NADP+ in the cytosol. Fatty-Acyl Coenzyme A Synthase (N-C14:0CoA) (EC 2.3.1.86), no gene assigned. PMID 11756679, 15507492, 2669958. MetaNetX MNXR99393. Closed in the default model.
- 3 H+ + malonyl-CoA + myristoyl-CoA + 2 NADPH => CO2 + CoA + H2O + 2 NADP+ + palmitoyl-CoA in the cytosol. Fatty-Acyl Coenzyme A Synthase (N-C16:0CoA) (EC 2.3.1.86), no gene assigned. PMID 11756679, 15507492, 2669958. MetaNetX MNXR99399. Closed in the default model.
- H+ + NADH + O2 + palmitoyl-CoA => 2 H2O + NAD+ + palmitoleoyl-CoA in the cytosol. Palmitoyl Coenzyme A Desaturase (N-C16:0CoA -> N-C16:1CoA) (EC 1.14.19.1), encoded by SCD. PMID 14967823. MetaNetX MNXR97239.
- H+ + malonyl-CoA + palmitoleoyl-CoA => CO2 + CoA + 3-Oxo-Cis-9-Octadecenoyl Coenzyme A in the cytosol. RE3241C (EC 2.3.1.16), encoded by ELOVL5 or ELOVL4 or ELOVL6 or ELOVL2. PMID 10970790. MetaNetX MNXR103846. Closed in the default model.
- H+ + NADPH + 3-Oxo-Cis-9-Octadecenoyl Coenzyme A => NADP+ + 3(S)-Hydroxy-Cis-9-Octadecenoyl Coenzyme A in the cytosol. RE3242C (EC 2.3.1.16), no gene assigned. PMID 10970790. MetaNetX MNXR103847. Closed in the default model.
- 3(S)-Hydroxy-Cis-9-Octadecenoyl Coenzyme A => H2O + Trans,Cis-2,9-Octadecadienoyl Coenzyme A in the cytosol. RE3243C (EC 4.2.1.17), no gene assigned. PMID 10970790, 11567032, 2114179. MetaNetX MNXR103848. Closed in the default model.
- H+ + NADPH + Trans,Cis-2,9-Octadecadienoyl Coenzyme A => NADP+ + oleoyl-CoA in the cytosol. RE3244C (EC 5.1.99.4), no gene assigned. PMID 10970790. MetaNetX MNXR103849. Closed in the default model.
- H+ + NADH + O2 + oleoyl-CoA => (6Z,9Z)-octadecadienoyl-CoA + 2 H2O + NAD+ in the cytosol. Fatty Acyl Coenzyme A Desaturase (N-C18:1CoA -> N-C18:2CoA) (EC 1.14.99.25), encoded by FADS2. MetaNetX MNXR97246. Closed in the default model.
- 3 H+ + malonyl-CoA + 2 NADPH + palmitoyl-CoA => CO2 + CoA + H2O + 2 NADP+ + stearoyl-CoA in the cytosol. Fatty-Acyl Coenzyme A Synthase (N-C18:0CoA) (EC 2.3.1.86), no gene assigned. PMID 11756679, 15507492, 2669958. MetaNetX MNXR99405. Closed in the default model.
- H+ + NADH + O2 + stearoyl-CoA => 2 H2O + NAD+ + oleoyl-CoA in the cytosol. Stearoyl Coenzyme A Desaturase (N-C18:0CoA -> N-C18:1CoA) (EC 1.14.19.1), encoded by SCD. PMID 14967823. MetaNetX MNXR97243. Closed in the default model.
- H+ + NADH + O2 + stearoyl-CoA => 2 H2O + NAD+ + 11-Octadecenoyl Coenzyme A in the cytosol. Stearoyl Coenzyme A Desaturase (N-C18:0CoA -> N-C18:1CoA) (EC 1.14.19.1), encoded by SCD. PMID 14967823. MetaNetX MNXR97244.
- H+ + NADH + O2 + 11-Octadecenoyl Coenzyme A => (6Z,9Z)-octadecadienoyl-CoA + 2 H2O + NAD+ in the cytosol. Fatty Acyl Coenzyme A Desaturase (N-C18:1CoA -> N-C18:2CoA) (EC 1.14.19.1), encoded by FADS2. MetaNetX MNXR97247. Closed in the default model.
- H+ + NADH + O2 + stearoyl-CoA => (2E)-octadecenoyl-CoA + 2 H2O + NAD+ in the cytosol. Stearoyl Coenzyme A Desaturase (N-C18:0CoA -> N-C18:1CoA) (EC 1.14.19.1), encoded by SCD. PMID 14967823. MetaNetX MNXR97245.
- (2E)-octadecenoyl-CoA + H+ + NADH + O2 => (6Z,9Z)-octadecadienoyl-CoA + 2 H2O + NAD+ in the cytosol. Fatty Acyl Coenzyme A Desaturase (N-C18:1CoA -> N-C18:2CoA) (EC 1.14.99.25), encoded by FADS2. MetaNetX MNXR97248. Closed in the default model.
- H+ + myristoyl-CoA + NADH + O2 => 2 H2O + NAD+ + Tetradecenoyl Coenzyme A (N-C14:1) in the cytosol. Desaturation of Myristic Acid to 9-Tetradecenoic Acid (EC 1.14.19.1), encoded by FADS2. Closed in the default model.
- acetyl-CoA + 20 H+ + 7 malonyl-CoA + 14 NADPH => 7 CO2 + 8 CoA + 6 H2O + 14 NADP+ + palmitate in the cytosol. B-Ketoacyl Synthetase (Palmitate, N-C16:0) (EC 2.3.1.85), no gene assigned. PMID 11756679, 15507492, 2669958. MetaNetX MNXR100924. Closed in the default model.
- HMA + NADP+ => 3-oxotetradecanoyl-[ACP] + H+ + NADPH in the cytosol. (3R)-3-Hydroxytetradecanoyl-[Acyl-Carrier-Protein]:NADP+ Oxidoreductase Fatty Acid Biosynthesis (EC 2.3.1.85), encoded by FASN. PMID 11750882, 4452359, 6137188, 7567999, 7834997, 8962082.
- H+ + malonyl-CoA + eicosanoyl-CoA => CO2 + CoA + 3-oxodocosanoyl-CoA in the extracellular. RE0569E, encoded by LOXL2. PMID 10479480. Rhea 35328, 35327; MetaNetX MNXR103454. Closed in the default model.
- H+ + malonyl-CoA + palmitoleoyl-CoA => CO2 + CoA + 3-Oxo-Cis-9-Octadecenoyl Coenzyme A in the endoplasmic reticulum. RE3241R (EC 2.3.1.16), encoded by ELOVL5 or ELOVL1 or ELOVL6 or ELOVL2. PMID 10970790. MetaNetX MNXR103846.
- H+ + NADPH + 3-Oxo-Cis-9-Octadecenoyl Coenzyme A <=> NADP+ + 3(S)-Hydroxy-Cis-9-Octadecenoyl Coenzyme A in the endoplasmic reticulum. RE3242R (EC 4.2.1.17), encoded by ELOVL1. PMID 10970790. MetaNetX MNXR103847.
- 3(S)-Hydroxy-Cis-9-Octadecenoyl Coenzyme A <=> H2O + Trans,Cis-2,9-Octadecadienoyl Coenzyme A in the endoplasmic reticulum. RE3243R (EC 4.2.1.17), encoded by ELOVL1. PMID 10970790, 11567032, 2114179. MetaNetX MNXR103848.
- H+ + NADPH + Trans,Cis-2,9-Octadecadienoyl Coenzyme A <=> NADP+ + oleoyl-CoA in the endoplasmic reticulum. RE3244R, encoded by ELOVL1. PMID 10970790. MetaNetX MNXR103849.
- H+ + malonyl-CoA + oleoyl-CoA => CO2 + CoA + 3-oxo-11-cis-eicosenoyl-CoA in the endoplasmic reticulum. RE3224R, encoded by ELOVL5 or ELOVL1 or ELOVL6 or ELOVL2. PMID 10970790. MetaNetX MNXR103830.
- H+ + NADPH + 3-oxo-11-cis-eicosenoyl-CoA <=> NADP+ + 3(S)-hydroxy-11-cis-eicosenoyl-CoA in the endoplasmic reticulum. RE3227R, encoded by ELOVL1. PMID 10970790. MetaNetX MNXR103833.
- 3(S)-hydroxy-11-cis-eicosenoyl-CoA <=> H2O + trans,cis-2,11-eicosadienoyl-CoA in the endoplasmic reticulum. RE3228R, encoded by ELOVL1. PMID 10970790. MetaNetX MNXR103834.
- H+ + NADPH + trans,cis-2,11-eicosadienoyl-CoA <=> (11Z)-eicosenoyl-CoA + NADP+ in the endoplasmic reticulum. RE3229R, encoded by ELOVL1. PMID 10970790. MetaNetX MNXR103835.
- (11Z)-eicosenoyl-CoA + H+ + malonyl-CoA => CO2 + CoA + 3-oxo-13cis-docosenoyl-CoA in the endoplasmic reticulum. RE3225R, encoded by ELOVL5 or ELOVL1 or ELOVL6 or ELOVL2. PMID 10970790. MetaNetX MNXR103831.
- H+ + NADPH + 3-oxo-13cis-docosenoyl-CoA <=> NADP+ + 3(S)-hydroxy-13-cis-docosenoyl-CoA in the endoplasmic reticulum. RE3230R, encoded by ELOVL1. PMID 10970790. MetaNetX MNXR103836.
- 3(S)-hydroxy-13-cis-docosenoyl-CoA <=> H2O + trans,cis-2,13-docosadienoyl-CoA in the endoplasmic reticulum. RE3231R, encoded by ELOVL1. PMID 10970790. MetaNetX MNXR103837.
- H+ + NADPH + trans,cis-2,13-docosadienoyl-CoA <=> (13Z)-docosenoyl-CoA + NADP+ in the endoplasmic reticulum. RE3232R, encoded by ELOVL1. PMID 10970790. MetaNetX MNXR103838.
- (13Z)-docosenoyl-CoA + H+ + malonyl-CoA => CO2 + CoA + 3-oxo-cis-15-tetracosaenoyl-CoA in the endoplasmic reticulum. RE3226R, encoded by ELOVL5 or ELOVL1 or ELOVL6 or ELOVL2. PMID 10970790. MetaNetX MNXR103832.
- H+ + NADPH + 3-oxo-cis-15-tetracosaenoyl-CoA <=> NADP+ + 3(S)-hydroxy-cis-15-tetracosaenoyl-CoA in the endoplasmic reticulum. RE3234R (EC 1.1.1.35), encoded by ELOVL1. PMID 10970790. MetaNetX MNXR103840.
- 3(S)-hydroxy-cis-15-tetracosaenoyl-CoA <=> H2O + trans,cis-2,15-tetracosadienoyl-CoA in the endoplasmic reticulum. RE3235R (EC 1.1.1.35), encoded by ELOVL1. PMID 10970790. MetaNetX MNXR103841.
- H+ + NADPH + trans,cis-2,15-tetracosadienoyl-CoA <=> (15Z)-tetracosenoyl-CoA + NADP+ in the endoplasmic reticulum. RE3236R, encoded by ELOVL1. PMID 10970790. MetaNetX MNXR103842.